Exchange/demand reaction in Acinetobacter baumannii Naval 18
Subsystem of AGORA2 Acinetobacter baumannii Naval 18, a genome-scale metabolic model of Acinetobacter baumannii Naval 18, version 2.01. It holds 163 reactions and 114 genes.

1. Demand for ATP, Cytosolic (DM_atp_c_)
   ATP + H2O => ADP + H+ + phosphate  (cytosol)
   MetaNetX MNXR892

2. DNA replication (dreplication)
   => DNA replication  (cytosol)
   Genes: Acinetobacter_baumannii_Naval_18__.RAST.CDS.4001 and Acinetobacter_baumannii_Naval_18__.RAST.CDS.4014 and unknown gene and Acinetobacter_baumannii_Naval_18__.RAST.CDS.4036 and Acinetobacter_baumannii_Naval_18__.RAST.CDS.1565 and (Acinetobacter_baumannii_Naval_18__.RAST.CDS.2291 or Acinetobacter_baumannii_Naval_18__.RAST.CDS.2290 or Acinetobacter_baumannii_Naval_18__.RAST.CDS.3115) and (Acinetobacter_baumannii_Naval_18__.RAST.CDS.3584 or Acinetobacter_baumannii_Naval_18__.RAST.CDS.3585) and Acinetobacter_baumannii_Naval_18__.RAST.CDS.4013 and Acinetobacter_baumannii_Naval_18__.RAST.CDS.3999 and (Acinetobacter_baumannii_Naval_18__.RAST.CDS.3416 or Acinetobacter_baumannii_Naval_18__.RAST.CDS.3415) and unknown gene and Acinetobacter_baumannii_Naval_18__.RAST.CDS.1645 and unknown gene and (Acinetobacter_baumannii_Naval_18__.RAST.CDS.71 or Acinetobacter_baumannii_Naval_18__.RAST.CDS.3658) and Acinetobacter_baumannii_Naval_18__.RAST.CDS.3166 and unknown gene and (Acinetobacter_baumannii_Naval_18__.RAST.CDS.4308 or Acinetobacter_baumannii_Naval_18__.RAST.CDS.4309) and Acinetobacter_baumannii_Naval_18__.RAST.CDS.3168 and Acinetobacter_baumannii_Naval_18__.RAST.CDS.867 and Acinetobacter_baumannii_Naval_18__.RAST.CDS.4418 and unknown gene and Acinetobacter_baumannii_Naval_18__.RAST.CDS.3169 and Acinetobacter_baumannii_Naval_18__.RAST.CDS.3738

3. Protein biosynthesis (pbiosynthesis)
   => Protein biosynthesis  (cytosol)
   Genes: Acinetobacter_baumannii_Naval_18__.RAST.CDS.1445 and Acinetobacter_baumannii_Naval_18__.RAST.CDS.1342 and Acinetobacter_baumannii_Naval_18__.RAST.CDS.1040 and Acinetobacter_baumannii_Naval_18__.RAST.CDS.1346 and Acinetobacter_baumannii_Naval_18__.RAST.CDS.1268 and (Acinetobacter_baumannii_Naval_18__.RAST.CDS.3073 or Acinetobacter_baumannii_Naval_18__.RAST.CDS.788) and Acinetobacter_baumannii_Naval_18__.RAST.CDS.2467 and Acinetobacter_baumannii_Naval_18__.RAST.CDS.4061 and Acinetobacter_baumannii_Naval_18__.RAST.CDS.2468 and Acinetobacter_baumannii_Naval_18__.RAST.CDS.3857 and Acinetobacter_baumannii_Naval_18__.RAST.CDS.1345 and Acinetobacter_baumannii_Naval_18__.RAST.CDS.1337 and Acinetobacter_baumannii_Naval_18__.RAST.CDS.1269 and Acinetobacter_baumannii_Naval_18__.RAST.CDS.1350 and Acinetobacter_baumannii_Naval_18__.RAST.CDS.1332 and Acinetobacter_baumannii_Naval_18__.RAST.CDS.463 and Acinetobacter_baumannii_Naval_18__.RAST.CDS.2562 and Acinetobacter_baumannii_Naval_18__.RAST.CDS.992 and Acinetobacter_baumannii_Naval_18__.RAST.CDS.3978 and unknown gene and Acinetobacter_baumannii_Naval_18__.RAST.CDS.2469 and Acinetobacter_baumannii_Naval_18__.RAST.CDS.1328 and Acinetobacter_baumannii_Naval_18__.RAST.CDS.3844 and Acinetobacter_baumannii_Naval_18__.RAST.CDS.3497 and Acinetobacter_baumannii_Naval_18__.RAST.CDS.1339 and Acinetobacter_baumannii_Naval_18__.RAST.CDS.1023 and Acinetobacter_baumannii_Naval_18__.RAST.CDS.1391 and (Acinetobacter_baumannii_Naval_18__.RAST.CDS.2853 or Acinetobacter_baumannii_Naval_18__.RAST.CDS.3606) and Acinetobacter_baumannii_Naval_18__.RAST.CDS.3843 and Acinetobacter_baumannii_Naval_18__.RAST.CDS.1487 and Acinetobacter_baumannii_Naval_18__.RAST.CDS.1347 and Acinetobacter_baumannii_Naval_18__.RAST.CDS.1327 and Acinetobacter_baumannii_Naval_18__.RAST.CDS.1088 and (Acinetobacter_baumannii_Naval_18__.RAST.CDS.3741 or Acinetobacter_baumannii_Naval_18__.RAST.CDS.3740) and Acinetobacter_baumannii_Naval_18__.RAST.CDS.705 and Acinetobacter_baumannii_Naval_18__.RAST.CDS.1020 and Acinetobacter_baumannii_Naval_18__.RAST.CDS.3496 and Acinetobacter_baumannii_Naval_18__.RAST.CDS.3148 and Acinetobacter_baumannii_Naval_18__.RAST.CDS.1343 and Acinetobacter_baumannii_Naval_18__.RAST.CDS.1392 and Acinetobacter_baumannii_Naval_18__.RAST.CDS.3576 and Acinetobacter_baumannii_Naval_18__.RAST.CDS.3156 and unknown gene and Acinetobacter_baumannii_Naval_18__.RAST.CDS.1336 and Acinetobacter_baumannii_Naval_18__.RAST.CDS.1341 and Acinetobacter_baumannii_Naval_18__.RAST.CDS.3668 and Acinetobacter_baumannii_Naval_18__.RAST.CDS.1325 and Acinetobacter_baumannii_Naval_18__.RAST.CDS.1340 and Acinetobacter_baumannii_Naval_18__.RAST.CDS.1352 and Acinetobacter_baumannii_Naval_18__.RAST.CDS.2698 and Acinetobacter_baumannii_Naval_18__.RAST.CDS.1442 and (Acinetobacter_baumannii_Naval_18__.RAST.CDS.3848 or Acinetobacter_baumannii_Naval_18__.RAST.CDS.3849) and Acinetobacter_baumannii_Naval_18__.RAST.CDS.1087 and Acinetobacter_baumannii_Naval_18__.RAST.CDS.1338 and Acinetobacter_baumannii_Naval_18__.RAST.CDS.3667 and Acinetobacter_baumannii_Naval_18__.RAST.CDS.1202 and Acinetobacter_baumannii_Naval_18__.RAST.CDS.1348 and Acinetobacter_baumannii_Naval_18__.RAST.CDS.4018 and Acinetobacter_baumannii_Naval_18__.RAST.CDS.4461 and (Acinetobacter_baumannii_Naval_18__.RAST.CDS.3080 or Acinetobacter_baumannii_Naval_18__.RAST.CDS.3838) and Acinetobacter_baumannii_Naval_18__.RAST.CDS.1330 and Acinetobacter_baumannii_Naval_18__.RAST.CDS.3359 and Acinetobacter_baumannii_Naval_18__.RAST.CDS.3498 and Acinetobacter_baumannii_Naval_18__.RAST.CDS.1329 and Acinetobacter_baumannii_Naval_18__.RAST.CDS.1334 and Acinetobacter_baumannii_Naval_18__.RAST.CDS.1351 and Acinetobacter_baumannii_Naval_18__.RAST.CDS.3210 and Acinetobacter_baumannii_Naval_18__.RAST.CDS.1335 and Acinetobacter_baumannii_Naval_18__.RAST.CDS.1344 and Acinetobacter_baumannii_Naval_18__.RAST.CDS.1349 and Acinetobacter_baumannii_Naval_18__.RAST.CDS.3850 and Acinetobacter_baumannii_Naval_18__.RAST.CDS.1024 and Acinetobacter_baumannii_Naval_18__.RAST.CDS.3170 and Acinetobacter_baumannii_Naval_18__.RAST.CDS.3723 and Acinetobacter_baumannii_Naval_18__.RAST.CDS.1333 and Acinetobacter_baumannii_Naval_18__.RAST.CDS.4060 and Acinetobacter_baumannii_Naval_18__.RAST.CDS.1089

4. RNA transcription (rtranscription)
   => RNA transcription  (cytosol)
   Genes: Acinetobacter_baumannii_Naval_18__.RAST.CDS.2964 and unknown genes and Acinetobacter_baumannii_Naval_18__.RAST.CDS.3500 and Acinetobacter_baumannii_Naval_18__.RAST.CDS.1443 and Acinetobacter_baumannii_Naval_18__.RAST.CDS.1234 and Acinetobacter_baumannii_Naval_18__.RAST.CDS.1009 and Acinetobacter_baumannii_Naval_18__.RAST.CDS.3499 and unknown gene and Acinetobacter_baumannii_Naval_18__.RAST.CDS.3550 and Acinetobacter_baumannii_Naval_18__.RAST.CDS.2715 and Acinetobacter_baumannii_Naval_18__.RAST.CDS.3171 and Acinetobacter_baumannii_Naval_18__.RAST.CDS.1326

Boundary reactions, cytosol, leaves the system: 4-Hydroxy-benzyl alcohol; 5-deoxyribose; 5-Methylthio-D-ribose; S-Adenosyl-4-methylthio-2-oxobutanoate; Sodium; Biotin; 5-Deoxyadenosine; [ThiS protein].

Boundary reactions, extracellular space, both ways: 2-Hydroxyphenylacetate; 4-Aminobutanoate; 4-hydroxyphenylacetate; 7-Aminoclonazepam; Malonate; L-cysteate(1-); Acetate; Acetoacetate; Acetaldehyde; N-acetyl-D-glucosamine; Adenine; Adenosylcobalamin; 2-Oxoglutarate; D-alanine; L-alanine; L-alanyl-L-aspartate; L-alanyl-L-glutamine; L-alanyl-L-glutamate; L-alanylglycine; L-alanyl-L-histidine; L-alanyl-L-leucine; L-alanyl-L-threonine; Allantoin; 7-Amino Nitrozepam; Arbutin; L-arginine; L-aspartate; (R)-3-hydroxybutyrate; Butyrate; butanesulfonate; calcium(2+); Cob(I)alamin; Cob(II)alamin; Cadmium; L-cysteinylglycine; Chloramphenicol; Choline; Citrate; Chloride; Carbon dioxide; Co2+; cytosine; Cu2+; Cyanate; Clonazepam; 2,3-dihydroxicinnamic acid; 3-(2,3-Dihydroxyphenyl)propanoate; 2-deoxy-D-ribose; ethanesulfonate; Ethanol; Fe2+; Fe3+; Ferrichrome; D-Fructose; Fumarate; D-Galactarate; D-Galactonate; galactitol; D-Glucosamine; glycolaldehyde; D-glucose; D-glucarate(2-); L-glutamine; L-glutamate; Glycine; Glycyl-L-asparagine; Glycyl-L-aspartate; glycine betaine; Gly-Cys; Glycyl-L-glutamine; Glycyl-L-glutamate; Glycylleucine; Glycyl-L-methionine; Glycylphenylalanine; Glycylproline; Glycyl-L-tyrosine; proton; Water; Hexadecanoate (n-C16:0); hexanesulfonate; Hg2+; L-histidine; Hypoxanthine; L-isoleucine; Isethionic acid; potassium; D-lactate; L-lactate; L-leucine; L-lysine; L-malate; Maltose; D-Mannose; methanol; D-Methionine; L-methionine; L-methionyl-L-alanine; L-methionine-R-sulfoxide; L-Methionine Sulfoxide; magnesium; Mn2+; D-Mannitol; 3-(n-Morpholino)Propanesulfonic Acid; Menaquinone 8; methanesulfonate; Sodium; Nicotinate; Nitrosochloramphenicol; Ammonium; Nitrite; Nitrate; Nitrazepam, Benzalin, Neozepam; O2; octadecanoate (n-C18:0); Ornithine; oxalate(2-); phenylacetate; Lead; L-phenylalanine; Protoheme; keto-phenylpyruvate; hydrogenphosphate; Pimelate; (R)-Pantothenate; Diphosphate; L-proline; D-ribose; Riboflavin; Salicin; D-glucitol; D-serine; L-serine; sulfate; Spermidine; Succinate; Sucrose; sulfoacetate; Taurine; Thiamin; Trehalose; L-tryptophan; thiosulfate(2-); tetradecanoate (n-C14:0); L-tyrosine; uracil; L-valine; Xanthine; Zinc.

Boundary reactions, cytosol, both ways: Produced biomass; Sulfur; Thiocarboxy-[ThiS protein].